One subsystem of Model Exported from COBRA Toolbox (emilpaulitz/PCM), a genome-scale metabolic model of an organism or community that the file does not name: 5926 reactions and 125 genes (part 85 of 225).

2686. photosystem II, EC 1.10.3.9
   2 H2O, water [chloroplast] + 4 H+, proton [chloroplast] + 4 Photon [chloroplast] + 2 Plastoquinone-9 [chloroplast] + 0.00847227 prot_G00024 [chloroplast] + 0.00585607 prot_G00137 [chloroplast] + 0.00852701 prot_G00232 [chloroplast] + 0.0043989 prot_G00284 [chloroplast] + 0.00411388 prot_G00503 [chloroplast] + 0.00354605 prot_G00579 [chloroplast] + 0.00334461 prot_G00816 [chloroplast] + 0.00747528 prot_G01199 [chloroplast] + 0.0106338 prot_G01365 [chloroplast] + 0.0033811 prot_G01568 [chloroplast] + 0.0118793 prot_G01575 [chloroplast] + 0.0266649 prot_G01619 [chloroplast] + 0.0170967 prot_G01639 [chloroplast] + 0.0144323 prot_P56761 [chloroplast] + 0.00342562 prot_P56779 [chloroplast] + 0.00150243 prot_P56781 [chloroplast] + 0.0025454 prot_P56782 [chloroplast] + 0.00239724 prot_P56790 [chloroplast] + 0.00163125 prot_P60129 [chloroplast] + 0.00139477 prot_P61839 [chloroplast] + 0.00161446 prot_P62095 [chloroplast] + 0.00152104 prot_P62100 [chloroplast] + 0.00138054 prot_P62109 [chloroplast] + 0.00172321 prot_P62113 [chloroplast] -> O2, oxygen [chloroplast] + 4 H+, proton [thylakoidLumen] + 2 Plastoquinol-9 [chloroplast]
   Genes: ATTanz_1_CG10110 and ATTanz_1_CG10500 and ATTanz_1_CG10930 and ATTanz_1_CG10940 and ATTanz_1_1G15490 and ATTanz_1_1G42390 and ATTanz_1_1G59910 and ATTanz_1_1G70640 and ATTanz_1_2G14190 and ATTanz_1_2G29960 and ATTanz_1_3G30260 and ATTanz_1_4G14150 and ATTanz_1_5G66040 and AtCg00070 and AtCg00080 and AtCg00220 and AtCg00270 and AtCg00300 and AtCg00550 and AtCg00560 and AtCg00570 and AtCg00580 and AtCg00690 and AtCg00700
   KEGG R09503; MetaNetX MNXR112923

2687. photosystem II, EC 1.10.3.9
   2 H2O, water [chloroplast] + 4 H+, proton [chloroplast] + 4 Photon [chloroplast] + 2 Plastoquinone-9 [chloroplast] + 0.00847227 prot_G00024 [chloroplast] + 0.00585607 prot_G00137 [chloroplast] + 0.00852701 prot_G00232 [chloroplast] + 0.0043989 prot_G00284 [chloroplast] + 0.00411388 prot_G00503 [chloroplast] + 0.00354605 prot_G00579 [chloroplast] + 0.00334461 prot_G00816 [chloroplast] + 0.00747528 prot_G01199 [chloroplast] + 0.0106338 prot_G01365 [chloroplast] + 0.0033811 prot_G01568 [chloroplast] + 0.0162694 prot_G01576 [chloroplast] + 0.0118793 prot_G01589 [chloroplast] + 0.0266649 prot_G01619 [chloroplast] + 0.0144323 prot_P56761 [chloroplast] + 0.00342562 prot_P56779 [chloroplast] + 0.00150243 prot_P56781 [chloroplast] + 0.0025454 prot_P56782 [chloroplast] + 0.00239724 prot_P56790 [chloroplast] + 0.00163125 prot_P60129 [chloroplast] + 0.00139477 prot_P61839 [chloroplast] + 0.00161446 prot_P62095 [chloroplast] + 0.00152104 prot_P62100 [chloroplast] + 0.00138054 prot_P62109 [chloroplast] + 0.00172321 prot_P62113 [chloroplast] -> O2, oxygen [chloroplast] + 4 H+, proton [thylakoidLumen] + 2 Plastoquinol-9 [chloroplast]
   Genes: ATTanz_1_CG10300 and ATTanz_1_CG10500 and ATTanz_1_CG10730 and ATTanz_1_CG10940 and ATTanz_1_1G15490 and ATTanz_1_1G42390 and ATTanz_1_1G59910 and ATTanz_1_1G70640 and ATTanz_1_2G14190 and ATTanz_1_2G29960 and ATTanz_1_3G30260 and ATTanz_1_4G14150 and ATTanz_1_5G66040 and AtCg00070 and AtCg00080 and AtCg00220 and AtCg00270 and AtCg00300 and AtCg00550 and AtCg00560 and AtCg00570 and AtCg00580 and AtCg00690 and AtCg00700
   KEGG R09503; MetaNetX MNXR112923

2688. photosystem II, EC 1.10.3.9
   2 H2O, water [chloroplast] + 4 H+, proton [chloroplast] + 4 Photon [chloroplast] + 2 Plastoquinone-9 [chloroplast] + 0.00847227 prot_G00024 [chloroplast] + 0.00585607 prot_G00137 [chloroplast] + 0.00852701 prot_G00232 [chloroplast] + 0.0043989 prot_G00284 [chloroplast] + 0.00411388 prot_G00503 [chloroplast] + 0.00354605 prot_G00579 [chloroplast] + 0.00334461 prot_G00816 [chloroplast] + 0.00747528 prot_G01199 [chloroplast] + 0.0106338 prot_G01365 [chloroplast] + 0.0118793 prot_G01575 [chloroplast] + 0.0162694 prot_G01576 [chloroplast] + 0.0033811 prot_G01636 [chloroplast] + 0.0266649 prot_G01696 [chloroplast] + 0.0144323 prot_P56761 [chloroplast] + 0.00342562 prot_P56779 [chloroplast] + 0.00150243 prot_P56781 [chloroplast] + 0.0025454 prot_P56782 [chloroplast] + 0.00239724 prot_P56790 [chloroplast] + 0.00163125 prot_P60129 [chloroplast] + 0.00139477 prot_P61839 [chloroplast] + 0.00161446 prot_P62095 [chloroplast] + 0.00152104 prot_P62100 [chloroplast] + 0.00138054 prot_P62109 [chloroplast] + 0.00172321 prot_P62113 [chloroplast] -> O2, oxygen [chloroplast] + 4 H+, proton [thylakoidLumen] + 2 Plastoquinol-9 [chloroplast]
   Genes: ATTanz_1_CG10110 and ATTanz_1_CG10590 and ATTanz_1_CG10730 and ATTanz_1_CG11040 and ATTanz_1_1G15490 and ATTanz_1_1G42390 and ATTanz_1_1G59910 and ATTanz_1_1G70640 and ATTanz_1_2G14190 and ATTanz_1_2G29960 and ATTanz_1_3G30260 and ATTanz_1_4G14150 and ATTanz_1_5G66040 and AtCg00070 and AtCg00080 and AtCg00220 and AtCg00270 and AtCg00300 and AtCg00550 and AtCg00560 and AtCg00570 and AtCg00580 and AtCg00690 and AtCg00700
   KEGG R09503; MetaNetX MNXR112923

2689. photosystem II, EC 1.10.3.9
   2 H2O, water [chloroplast] + 4 H+, proton [chloroplast] + 4 Photon [chloroplast] + 2 Plastoquinone-9 [chloroplast] + 0.00847227 prot_G00024 [chloroplast] + 0.00585607 prot_G00137 [chloroplast] + 0.00852701 prot_G00232 [chloroplast] + 0.0043989 prot_G00284 [chloroplast] + 0.00411388 prot_G00503 [chloroplast] + 0.00354605 prot_G00579 [chloroplast] + 0.00334461 prot_G00816 [chloroplast] + 0.00747528 prot_G01199 [chloroplast] + 0.0106338 prot_G01365 [chloroplast] + 0.0162694 prot_G01576 [chloroplast] + 0.0266649 prot_G01698 [chloroplast] + 0.0118793 prot_G01726 [chloroplast] + 0.0033811 prot_G01740 [chloroplast] + 0.0144323 prot_P56761 [chloroplast] + 0.00342562 prot_P56779 [chloroplast] + 0.00150243 prot_P56781 [chloroplast] + 0.0025454 prot_P56782 [chloroplast] + 0.00239724 prot_P56790 [chloroplast] + 0.00163125 prot_P60129 [chloroplast] + 0.00139477 prot_P61839 [chloroplast] + 0.00161446 prot_P62095 [chloroplast] + 0.00152104 prot_P62100 [chloroplast] + 0.00138054 prot_P62109 [chloroplast] + 0.00172321 prot_P62113 [chloroplast] -> O2, oxygen [chloroplast] + 4 H+, proton [thylakoidLumen] + 2 Plastoquinol-9 [chloroplast]
   Genes: ATTanz_1_CG10040 and ATTanz_1_CG10540 and ATTanz_1_CG10730 and ATTanz_1_CG11160 and ATTanz_1_1G15490 and ATTanz_1_1G42390 and ATTanz_1_1G59910 and ATTanz_1_1G70640 and ATTanz_1_2G14190 and ATTanz_1_2G29960 and ATTanz_1_3G30260 and ATTanz_1_4G14150 and ATTanz_1_5G66040 and AtCg00070 and AtCg00080 and AtCg00220 and AtCg00270 and AtCg00300 and AtCg00550 and AtCg00560 and AtCg00570 and AtCg00580 and AtCg00690 and AtCg00700
   KEGG R09503; MetaNetX MNXR112923

2690. photosystem II, EC 1.10.3.9
   2 H2O, water [chloroplast] + 4 H+, proton [chloroplast] + 4 Photon [chloroplast] + 2 Plastoquinone-9 [chloroplast] + 0.00847227 prot_G00024 [chloroplast] + 0.00585607 prot_G00137 [chloroplast] + 0.00852701 prot_G00232 [chloroplast] + 0.0043989 prot_G00284 [chloroplast] + 0.00411388 prot_G00503 [chloroplast] + 0.00354605 prot_G00579 [chloroplast] + 0.00334461 prot_G00816 [chloroplast] + 0.00747528 prot_G01199 [chloroplast] + 0.0106338 prot_G01365 [chloroplast] + 0.0033811 prot_G01568 [chloroplast] + 0.0162694 prot_G01576 [chloroplast] + 0.0106965 prot_G01588 [chloroplast] + 0.014829 prot_G01779 [chloroplast] + 0.0144323 prot_P56761 [chloroplast] + 0.00342562 prot_P56779 [chloroplast] + 0.00150243 prot_P56781 [chloroplast] + 0.0025454 prot_P56782 [chloroplast] + 0.00239724 prot_P56790 [chloroplast] + 0.00163125 prot_P60129 [chloroplast] + 0.00139477 prot_P61839 [chloroplast] + 0.00161446 prot_P62095 [chloroplast] + 0.00152104 prot_P62100 [chloroplast] + 0.00138054 prot_P62109 [chloroplast] + 0.00172321 prot_P62113 [chloroplast] -> O2, oxygen [chloroplast] + 4 H+, proton [thylakoidLumen] + 2 Plastoquinol-9 [chloroplast]
   Genes: ATTanz_1_CG10360 and ATTanz_1_CG10430 and ATTanz_1_CG10730 and ATTanz_1_CG10940 and ATTanz_1_1G15490 and ATTanz_1_1G42390 and ATTanz_1_1G59910 and ATTanz_1_1G70640 and ATTanz_1_2G14190 and ATTanz_1_2G29960 and ATTanz_1_3G30260 and ATTanz_1_4G14150 and ATTanz_1_5G66040 and AtCg00070 and AtCg00080 and AtCg00220 and AtCg00270 and AtCg00300 and AtCg00550 and AtCg00560 and AtCg00570 and AtCg00580 and AtCg00690 and AtCg00700
   KEGG R09503; MetaNetX MNXR112923

2691. photosystem II, EC 1.10.3.9
   2 H2O, water [chloroplast] + 4 H+, proton [chloroplast] + 4 Photon [chloroplast] + 2 Plastoquinone-9 [chloroplast] + 0.00847227 prot_G00024 [chloroplast] + 0.00585607 prot_G00137 [chloroplast] + 0.00852701 prot_G00232 [chloroplast] + 0.0043989 prot_G00284 [chloroplast] + 0.00411388 prot_G00503 [chloroplast] + 0.00354605 prot_G00579 [chloroplast] + 0.00334461 prot_G00816 [chloroplast] + 0.00721216 prot_G01079 [chloroplast] + 0.0106338 prot_G01365 [chloroplast] + 0.0266649 prot_G01696 [chloroplast] + 0.0118793 prot_G01706 [chloroplast] + 0.0033811 prot_G01722 [chloroplast] + 0.0170967 prot_G01731 [chloroplast] + 0.0144323 prot_P56761 [chloroplast] + 0.00342562 prot_P56779 [chloroplast] + 0.00150243 prot_P56781 [chloroplast] + 0.0025454 prot_P56782 [chloroplast] + 0.00239724 prot_P56790 [chloroplast] + 0.00163125 prot_P60129 [chloroplast] + 0.00139477 prot_P61839 [chloroplast] + 0.00161446 prot_P62095 [chloroplast] + 0.00152104 prot_P62100 [chloroplast] + 0.00138054 prot_P62109 [chloroplast] + 0.00172321 prot_P62113 [chloroplast] -> O2, oxygen [chloroplast] + 4 H+, proton [thylakoidLumen] + 2 Plastoquinol-9 [chloroplast]
   Genes: ATTanz_1_CG10190 and ATTanz_1_CG10590 and ATTanz_1_CG11450 and ATTanz_1_CG11460 and ATTanz_1_1G15490 and ATTanz_1_1G42390 and ATTanz_1_1G59910 and ATTanz_1_1G70640 and ATTanz_1_2G14190 and ATTanz_1_2G29960 and ATTanz_1_3G30260 and ATTanz_1_4G28350 and ATTanz_1_5G66040 and AtCg00070 and AtCg00080 and AtCg00220 and AtCg00270 and AtCg00300 and AtCg00550 and AtCg00560 and AtCg00570 and AtCg00580 and AtCg00690 and AtCg00700
   KEGG R09503; MetaNetX MNXR112923

2692. photosystem II, EC 1.10.3.9
   2 H2O, water [chloroplast] + 4 H+, proton [chloroplast] + 4 Photon [chloroplast] + 2 Plastoquinone-9 [chloroplast] + 0.00847227 prot_G00024 [chloroplast] + 0.00585607 prot_G00137 [chloroplast] + 0.00852701 prot_G00232 [chloroplast] + 0.0043989 prot_G00284 [chloroplast] + 0.00411388 prot_G00503 [chloroplast] + 0.00354605 prot_G00579 [chloroplast] + 0.00334461 prot_G00816 [chloroplast] + 0.00747528 prot_G01199 [chloroplast] + 0.0106338 prot_G01365 [chloroplast] + 0.0162694 prot_G01576 [chloroplast] + 0.0266649 prot_G01619 [chloroplast] + 0.0033811 prot_G01636 [chloroplast] + 0.0118793 prot_G01706 [chloroplast] + 0.0144323 prot_P56761 [chloroplast] + 0.00342562 prot_P56779 [chloroplast] + 0.00150243 prot_P56781 [chloroplast] + 0.0025454 prot_P56782 [chloroplast] + 0.00239724 prot_P56790 [chloroplast] + 0.00163125 prot_P60129 [chloroplast] + 0.00139477 prot_P61839 [chloroplast] + 0.00161446 prot_P62095 [chloroplast] + 0.00152104 prot_P62100 [chloroplast] + 0.00138054 prot_P62109 [chloroplast] + 0.00172321 prot_P62113 [chloroplast] -> O2, oxygen [chloroplast] + 4 H+, proton [thylakoidLumen] + 2 Plastoquinol-9 [chloroplast]
   Genes: ATTanz_1_CG10190 and ATTanz_1_CG10500 and ATTanz_1_CG10730 and ATTanz_1_CG11040 and ATTanz_1_1G15490 and ATTanz_1_1G42390 and ATTanz_1_1G59910 and ATTanz_1_1G70640 and ATTanz_1_2G14190 and ATTanz_1_2G29960 and ATTanz_1_3G30260 and ATTanz_1_4G14150 and ATTanz_1_5G66040 and AtCg00070 and AtCg00080 and AtCg00220 and AtCg00270 and AtCg00300 and AtCg00550 and AtCg00560 and AtCg00570 and AtCg00580 and AtCg00690 and AtCg00700
   KEGG R09503; MetaNetX MNXR112923

2693. photosystem II, EC 1.10.3.9
   2 H2O, water [chloroplast] + 4 H+, proton [chloroplast] + 4 Photon [chloroplast] + 2 Plastoquinone-9 [chloroplast] + 0.00847227 prot_G00024 [chloroplast] + 0.00585607 prot_G00137 [chloroplast] + 0.00852701 prot_G00232 [chloroplast] + 0.0043989 prot_G00284 [chloroplast] + 0.00411388 prot_G00503 [chloroplast] + 0.00354605 prot_G00579 [chloroplast] + 0.00334461 prot_G00816 [chloroplast] + 0.00747528 prot_G01199 [chloroplast] + 0.0106338 prot_G01365 [chloroplast] + 0.0162694 prot_G01576 [chloroplast] + 0.0033811 prot_G01664 [chloroplast] + 0.0118793 prot_G01726 [chloroplast] + 0.014829 prot_G01779 [chloroplast] + 0.0144323 prot_P56761 [chloroplast] + 0.00342562 prot_P56779 [chloroplast] + 0.00150243 prot_P56781 [chloroplast] + 0.0025454 prot_P56782 [chloroplast] + 0.00239724 prot_P56790 [chloroplast] + 0.00163125 prot_P60129 [chloroplast] + 0.00139477 prot_P61839 [chloroplast] + 0.00161446 prot_P62095 [chloroplast] + 0.00152104 prot_P62100 [chloroplast] + 0.00138054 prot_P62109 [chloroplast] + 0.00172321 prot_P62113 [chloroplast] -> O2, oxygen [chloroplast] + 4 H+, proton [thylakoidLumen] + 2 Plastoquinol-9 [chloroplast]
   Genes: ATTanz_1_CG10040 and ATTanz_1_CG10430 and ATTanz_1_CG10730 and ATTanz_1_CG11260 and ATTanz_1_1G15490 and ATTanz_1_1G42390 and ATTanz_1_1G59910 and ATTanz_1_1G70640 and ATTanz_1_2G14190 and ATTanz_1_2G29960 and ATTanz_1_3G30260 and ATTanz_1_4G14150 and ATTanz_1_5G66040 and AtCg00070 and AtCg00080 and AtCg00220 and AtCg00270 and AtCg00300 and AtCg00550 and AtCg00560 and AtCg00570 and AtCg00580 and AtCg00690 and AtCg00700
   KEGG R09503; MetaNetX MNXR112923

2694. photosystem II, EC 1.10.3.9
   2 H2O, water [chloroplast] + 4 H+, proton [chloroplast] + 4 Photon [chloroplast] + 2 Plastoquinone-9 [chloroplast] + 0.00847227 prot_G00024 [chloroplast] + 0.00585607 prot_G00137 [chloroplast] + 0.00852701 prot_G00232 [chloroplast] + 0.0043989 prot_G00284 [chloroplast] + 0.00411388 prot_G00503 [chloroplast] + 0.00354605 prot_G00579 [chloroplast] + 0.00334461 prot_G00816 [chloroplast] + 0.00747528 prot_G01199 [chloroplast] + 0.0106338 prot_G01365 [chloroplast] + 0.0033811 prot_G01568 [chloroplast] + 0.0162694 prot_G01576 [chloroplast] + 0.0266649 prot_G01696 [chloroplast] + 0.0118793 prot_G01706 [chloroplast] + 0.0144323 prot_P56761 [chloroplast] + 0.00342562 prot_P56779 [chloroplast] + 0.00150243 prot_P56781 [chloroplast] + 0.0025454 prot_P56782 [chloroplast] + 0.00239724 prot_P56790 [chloroplast] + 0.00163125 prot_P60129 [chloroplast] + 0.00139477 prot_P61839 [chloroplast] + 0.00161446 prot_P62095 [chloroplast] + 0.00152104 prot_P62100 [chloroplast] + 0.00138054 prot_P62109 [chloroplast] + 0.00172321 prot_P62113 [chloroplast] -> O2, oxygen [chloroplast] + 4 H+, proton [thylakoidLumen] + 2 Plastoquinol-9 [chloroplast]
   Genes: ATTanz_1_CG10190 and ATTanz_1_CG10590 and ATTanz_1_CG10730 and ATTanz_1_CG10940 and ATTanz_1_1G15490 and ATTanz_1_1G42390 and ATTanz_1_1G59910 and ATTanz_1_1G70640 and ATTanz_1_2G14190 and ATTanz_1_2G29960 and ATTanz_1_3G30260 and ATTanz_1_4G14150 and ATTanz_1_5G66040 and AtCg00070 and AtCg00080 and AtCg00220 and AtCg00270 and AtCg00300 and AtCg00550 and AtCg00560 and AtCg00570 and AtCg00580 and AtCg00690 and AtCg00700
   KEGG R09503; MetaNetX MNXR112923

2695. photosystem II, EC 1.10.3.9
   2 H2O, water [chloroplast] + 4 H+, proton [chloroplast] + 4 Photon [chloroplast] + 2 Plastoquinone-9 [chloroplast] + 0.00847227 prot_G00024 [chloroplast] + 0.00585607 prot_G00137 [chloroplast] + 0.00852701 prot_G00232 [chloroplast] + 0.0043989 prot_G00284 [chloroplast] + 0.00411388 prot_G00503 [chloroplast] + 0.00354605 prot_G00579 [chloroplast] + 0.00334461 prot_G00816 [chloroplast] + 0.00747528 prot_G01199 [chloroplast] + 0.0106338 prot_G01365 [chloroplast] + 0.0033811 prot_G01568 [chloroplast] + 0.0170967 prot_G01639 [chloroplast] + 0.0266649 prot_G01698 [chloroplast] + 0.0118793 prot_G01726 [chloroplast] + 0.0144323 prot_P56761 [chloroplast] + 0.00342562 prot_P56779 [chloroplast] + 0.00150243 prot_P56781 [chloroplast] + 0.0025454 prot_P56782 [chloroplast] + 0.00239724 prot_P56790 [chloroplast] + 0.00163125 prot_P60129 [chloroplast] + 0.00139477 prot_P61839 [chloroplast] + 0.00161446 prot_P62095 [chloroplast] + 0.00152104 prot_P62100 [chloroplast] + 0.00138054 prot_P62109 [chloroplast] + 0.00172321 prot_P62113 [chloroplast] -> O2, oxygen [chloroplast] + 4 H+, proton [thylakoidLumen] + 2 Plastoquinol-9 [chloroplast]
   Genes: ATTanz_1_CG10040 and ATTanz_1_CG10540 and ATTanz_1_CG10930 and ATTanz_1_CG10940 and ATTanz_1_1G15490 and ATTanz_1_1G42390 and ATTanz_1_1G59910 and ATTanz_1_1G70640 and ATTanz_1_2G14190 and ATTanz_1_2G29960 and ATTanz_1_3G30260 and ATTanz_1_4G14150 and ATTanz_1_5G66040 and AtCg00070 and AtCg00080 and AtCg00220 and AtCg00270 and AtCg00300 and AtCg00550 and AtCg00560 and AtCg00570 and AtCg00580 and AtCg00690 and AtCg00700
   KEGG R09503; MetaNetX MNXR112923

2696. photosystem II, EC 1.10.3.9
   2 H2O, water [chloroplast] + 4 H+, proton [chloroplast] + 4 Photon [chloroplast] + 2 Plastoquinone-9 [chloroplast] + 0.00847227 prot_G00024 [chloroplast] + 0.00585607 prot_G00137 [chloroplast] + 0.00852701 prot_G00232 [chloroplast] + 0.0043989 prot_G00284 [chloroplast] + 0.00411388 prot_G00503 [chloroplast] + 0.00354605 prot_G00579 [chloroplast] + 0.00334461 prot_G00816 [chloroplast] + 0.00747528 prot_G01199 [chloroplast] + 0.0106338 prot_G01365 [chloroplast] + 0.0033811 prot_G01568 [chloroplast] + 0.0170967 prot_G01601 [chloroplast] + 0.0118793 prot_G01726 [chloroplast] + 0.014829 prot_G01779 [chloroplast] + 0.0144323 prot_P56761 [chloroplast] + 0.00342562 prot_P56779 [chloroplast] + 0.00150243 prot_P56781 [chloroplast] + 0.0025454 prot_P56782 [chloroplast] + 0.00239724 prot_P56790 [chloroplast] + 0.00163125 prot_P60129 [chloroplast] + 0.00139477 prot_P61839 [chloroplast] + 0.00161446 prot_P62095 [chloroplast] + 0.00152104 prot_P62100 [chloroplast] + 0.00138054 prot_P62109 [chloroplast] + 0.00172321 prot_P62113 [chloroplast] -> O2, oxygen [chloroplast] + 4 H+, proton [thylakoidLumen] + 2 Plastoquinol-9 [chloroplast]
   Genes: ATTanz_1_CG10040 and ATTanz_1_CG10430 and ATTanz_1_CG10940 and ATTanz_1_CG11030 and ATTanz_1_1G15490 and ATTanz_1_1G42390 and ATTanz_1_1G59910 and ATTanz_1_1G70640 and ATTanz_1_2G14190 and ATTanz_1_2G29960 and ATTanz_1_3G30260 and ATTanz_1_4G14150 and ATTanz_1_5G66040 and AtCg00070 and AtCg00080 and AtCg00220 and AtCg00270 and AtCg00300 and AtCg00550 and AtCg00560 and AtCg00570 and AtCg00580 and AtCg00690 and AtCg00700
   KEGG R09503; MetaNetX MNXR112923

2697. photosystem II, EC 1.10.3.9
   2 H2O, water [chloroplast] + 4 H+, proton [chloroplast] + 4 Photon [chloroplast] + 2 Plastoquinone-9 [chloroplast] + 0.00847227 prot_G00024 [chloroplast] + 0.00585607 prot_G00137 [chloroplast] + 0.00852701 prot_G00232 [chloroplast] + 0.0043989 prot_G00284 [chloroplast] + 0.00411388 prot_G00503 [chloroplast] + 0.00354605 prot_G00579 [chloroplast] + 0.00334461 prot_G00816 [chloroplast] + 0.00747528 prot_G01199 [chloroplast] + 0.0106338 prot_G01365 [chloroplast] + 0.0033811 prot_G01636 [chloroplast] + 0.0170967 prot_G01639 [chloroplast] + 0.0118793 prot_G01726 [chloroplast] + 0.014829 prot_G01779 [chloroplast] + 0.0144323 prot_P56761 [chloroplast] + 0.00342562 prot_P56779 [chloroplast] + 0.00150243 prot_P56781 [chloroplast] + 0.0025454 prot_P56782 [chloroplast] + 0.00239724 prot_P56790 [chloroplast] + 0.00163125 prot_P60129 [chloroplast] + 0.00139477 prot_P61839 [chloroplast] + 0.00161446 prot_P62095 [chloroplast] + 0.00152104 prot_P62100 [chloroplast] + 0.00138054 prot_P62109 [chloroplast] + 0.00172321 prot_P62113 [chloroplast] -> O2, oxygen [chloroplast] + 4 H+, proton [thylakoidLumen] + 2 Plastoquinol-9 [chloroplast]
   Genes: ATTanz_1_CG10040 and ATTanz_1_CG10430 and ATTanz_1_CG10930 and ATTanz_1_CG11040 and ATTanz_1_1G15490 and ATTanz_1_1G42390 and ATTanz_1_1G59910 and ATTanz_1_1G70640 and ATTanz_1_2G14190 and ATTanz_1_2G29960 and ATTanz_1_3G30260 and ATTanz_1_4G14150 and ATTanz_1_5G66040 and AtCg00070 and AtCg00080 and AtCg00220 and AtCg00270 and AtCg00300 and AtCg00550 and AtCg00560 and AtCg00570 and AtCg00580 and AtCg00690 and AtCg00700
   KEGG R09503; MetaNetX MNXR112923

2698. photosystem II, EC 1.10.3.9
   2 H2O, water [chloroplast] + 4 H+, proton [chloroplast] + 4 Photon [chloroplast] + 2 Plastoquinone-9 [chloroplast] + 0.00847227 prot_G00024 [chloroplast] + 0.00585607 prot_G00137 [chloroplast] + 0.00852701 prot_G00232 [chloroplast] + 0.0043989 prot_G00284 [chloroplast] + 0.00411388 prot_G00503 [chloroplast] + 0.00354605 prot_G00579 [chloroplast] + 0.00334461 prot_G00816 [chloroplast] + 0.00747528 prot_G01199 [chloroplast] + 0.0106338 prot_G01365 [chloroplast] + 0.0118793 prot_G01575 [chloroplast] + 0.0162694 prot_G01576 [chloroplast] + 0.0033811 prot_G01740 [chloroplast] + 0.014829 prot_G01779 [chloroplast] + 0.0144323 prot_P56761 [chloroplast] + 0.00342562 prot_P56779 [chloroplast] + 0.00150243 prot_P56781 [chloroplast] + 0.0025454 prot_P56782 [chloroplast] + 0.00239724 prot_P56790 [chloroplast] + 0.00163125 prot_P60129 [chloroplast] + 0.00139477 prot_P61839 [chloroplast] + 0.00161446 prot_P62095 [chloroplast] + 0.00152104 prot_P62100 [chloroplast] + 0.00138054 prot_P62109 [chloroplast] + 0.00172321 prot_P62113 [chloroplast] -> O2, oxygen [chloroplast] + 4 H+, proton [thylakoidLumen] + 2 Plastoquinol-9 [chloroplast]
   Genes: ATTanz_1_CG10110 and ATTanz_1_CG10430 and ATTanz_1_CG10730 and ATTanz_1_CG11160 and ATTanz_1_1G15490 and ATTanz_1_1G42390 and ATTanz_1_1G59910 and ATTanz_1_1G70640 and ATTanz_1_2G14190 and ATTanz_1_2G29960 and ATTanz_1_3G30260 and ATTanz_1_4G14150 and ATTanz_1_5G66040 and AtCg00070 and AtCg00080 and AtCg00220 and AtCg00270 and AtCg00300 and AtCg00550 and AtCg00560 and AtCg00570 and AtCg00580 and AtCg00690 and AtCg00700
   KEGG R09503; MetaNetX MNXR112923

2699. photosystem II, EC 1.10.3.9
   2 H2O, water [chloroplast] + 4 H+, proton [chloroplast] + 4 Photon [chloroplast] + 2 Plastoquinone-9 [chloroplast] + 0.00847227 prot_G00024 [chloroplast] + 0.00585607 prot_G00137 [chloroplast] + 0.00852701 prot_G00232 [chloroplast] + 0.0043989 prot_G00284 [chloroplast] + 0.00411388 prot_G00503 [chloroplast] + 0.00354605 prot_G00579 [chloroplast] + 0.00334461 prot_G00816 [chloroplast] + 0.00747528 prot_G01199 [chloroplast] + 0.0106338 prot_G01365 [chloroplast] + 0.0162694 prot_G01576 [chloroplast] + 0.0266649 prot_G01619 [chloroplast] + 0.0118793 prot_G01726 [chloroplast] + 0.0033811 prot_G01740 [chloroplast] + 0.0144323 prot_P56761 [chloroplast] + 0.00342562 prot_P56779 [chloroplast] + 0.00150243 prot_P56781 [chloroplast] + 0.0025454 prot_P56782 [chloroplast] + 0.00239724 prot_P56790 [chloroplast] + 0.00163125 prot_P60129 [chloroplast] + 0.00139477 prot_P61839 [chloroplast] + 0.00161446 prot_P62095 [chloroplast] + 0.00152104 prot_P62100 [chloroplast] + 0.00138054 prot_P62109 [chloroplast] + 0.00172321 prot_P62113 [chloroplast] -> O2, oxygen [chloroplast] + 4 H+, proton [thylakoidLumen] + 2 Plastoquinol-9 [chloroplast]
   Genes: ATTanz_1_CG10040 and ATTanz_1_CG10500 and ATTanz_1_CG10730 and ATTanz_1_CG11160 and ATTanz_1_1G15490 and ATTanz_1_1G42390 and ATTanz_1_1G59910 and ATTanz_1_1G70640 and ATTanz_1_2G14190 and ATTanz_1_2G29960 and ATTanz_1_3G30260 and ATTanz_1_4G14150 and ATTanz_1_5G66040 and AtCg00070 and AtCg00080 and AtCg00220 and AtCg00270 and AtCg00300 and AtCg00550 and AtCg00560 and AtCg00570 and AtCg00580 and AtCg00690 and AtCg00700
   KEGG R09503; MetaNetX MNXR112923

2700. photosystem II, EC 1.10.3.9
   2 H2O, water [chloroplast] + 4 H+, proton [chloroplast] + 4 Photon [chloroplast] + 2 Plastoquinone-9 [chloroplast] + 0.00847227 prot_G00024 [chloroplast] + 0.00585607 prot_G00137 [chloroplast] + 0.00852701 prot_G00232 [chloroplast] + 0.0043989 prot_G00284 [chloroplast] + 0.00411388 prot_G00503 [chloroplast] + 0.00354605 prot_G00579 [chloroplast] + 0.00334461 prot_G00816 [chloroplast] + 0.00747528 prot_G01199 [chloroplast] + 0.0106338 prot_G01365 [chloroplast] + 0.0118793 prot_G01575 [chloroplast] + 0.0162694 prot_G01576 [chloroplast] + 0.0033811 prot_G01636 [chloroplast] + 0.0266649 prot_G01698 [chloroplast] + 0.0144323 prot_P56761 [chloroplast] + 0.00342562 prot_P56779 [chloroplast] + 0.00150243 prot_P56781 [chloroplast] + 0.0025454 prot_P56782 [chloroplast] + 0.00239724 prot_P56790 [chloroplast] + 0.00163125 prot_P60129 [chloroplast] + 0.00139477 prot_P61839 [chloroplast] + 0.00161446 prot_P62095 [chloroplast] + 0.00152104 prot_P62100 [chloroplast] + 0.00138054 prot_P62109 [chloroplast] + 0.00172321 prot_P62113 [chloroplast] -> O2, oxygen [chloroplast] + 4 H+, proton [thylakoidLumen] + 2 Plastoquinol-9 [chloroplast]
   Genes: ATTanz_1_CG10110 and ATTanz_1_CG10540 and ATTanz_1_CG10730 and ATTanz_1_CG11040 and ATTanz_1_1G15490 and ATTanz_1_1G42390 and ATTanz_1_1G59910 and ATTanz_1_1G70640 and ATTanz_1_2G14190 and ATTanz_1_2G29960 and ATTanz_1_3G30260 and ATTanz_1_4G14150 and ATTanz_1_5G66040 and AtCg00070 and AtCg00080 and AtCg00220 and AtCg00270 and AtCg00300 and AtCg00550 and AtCg00560 and AtCg00570 and AtCg00580 and AtCg00690 and AtCg00700
   KEGG R09503; MetaNetX MNXR112923

2701. photosystem II, EC 1.10.3.9
   2 H2O, water [chloroplast] + 4 H+, proton [chloroplast] + 4 Photon [chloroplast] + 2 Plastoquinone-9 [chloroplast] + 0.00847227 prot_G00024 [chloroplast] + 0.00585607 prot_G00137 [chloroplast] + 0.00852701 prot_G00232 [chloroplast] + 0.0043989 prot_G00284 [chloroplast] + 0.00411388 prot_G00503 [chloroplast] + 0.00354605 prot_G00579 [chloroplast] + 0.00334461 prot_G00816 [chloroplast] + 0.00747528 prot_G01199 [chloroplast] + 0.0106338 prot_G01365 [chloroplast] + 0.0033811 prot_G01568 [chloroplast] + 0.0118793 prot_G01575 [chloroplast] + 0.0170967 prot_G01639 [chloroplast] + 0.014829 prot_G01779 [chloroplast] + 0.0144323 prot_P56761 [chloroplast] + 0.00342562 prot_P56779 [chloroplast] + 0.00150243 prot_P56781 [chloroplast] + 0.0025454 prot_P56782 [chloroplast] + 0.00239724 prot_P56790 [chloroplast] + 0.00163125 prot_P60129 [chloroplast] + 0.00139477 prot_P61839 [chloroplast] + 0.00161446 prot_P62095 [chloroplast] + 0.00152104 prot_P62100 [chloroplast] + 0.00138054 prot_P62109 [chloroplast] + 0.00172321 prot_P62113 [chloroplast] -> O2, oxygen [chloroplast] + 4 H+, proton [thylakoidLumen] + 2 Plastoquinol-9 [chloroplast]
   Genes: ATTanz_1_CG10110 and ATTanz_1_CG10430 and ATTanz_1_CG10930 and ATTanz_1_CG10940 and ATTanz_1_1G15490 and ATTanz_1_1G42390 and ATTanz_1_1G59910 and ATTanz_1_1G70640 and ATTanz_1_2G14190 and ATTanz_1_2G29960 and ATTanz_1_3G30260 and ATTanz_1_4G14150 and ATTanz_1_5G66040 and AtCg00070 and AtCg00080 and AtCg00220 and AtCg00270 and AtCg00300 and AtCg00550 and AtCg00560 and AtCg00570 and AtCg00580 and AtCg00690 and AtCg00700
   KEGG R09503; MetaNetX MNXR112923

2702. photosystem II, EC 1.10.3.9
   2 H2O, water [chloroplast] + 4 H+, proton [chloroplast] + 4 Photon [chloroplast] + 2 Plastoquinone-9 [chloroplast] + 0.00847227 prot_G00024 [chloroplast] + 0.00585607 prot_G00137 [chloroplast] + 0.00852701 prot_G00232 [chloroplast] + 0.0043989 prot_G00284 [chloroplast] + 0.00411388 prot_G00503 [chloroplast] + 0.00354605 prot_G00579 [chloroplast] + 0.00334461 prot_G00816 [chloroplast] + 0.00721216 prot_G01079 [chloroplast] + 0.0106338 prot_G01365 [chloroplast] + 0.0106965 prot_G01588 [chloroplast] + 0.0266649 prot_G01619 [chloroplast] + 0.0170967 prot_G01673 [chloroplast] + 0.0033811 prot_G01684 [chloroplast] + 0.0144323 prot_P56761 [chloroplast] + 0.00342562 prot_P56779 [chloroplast] + 0.00150243 prot_P56781 [chloroplast] + 0.0025454 prot_P56782 [chloroplast] + 0.00239724 prot_P56790 [chloroplast] + 0.00163125 prot_P60129 [chloroplast] + 0.00139477 prot_P61839 [chloroplast] + 0.00161446 prot_P62095 [chloroplast] + 0.00152104 prot_P62100 [chloroplast] + 0.00138054 prot_P62109 [chloroplast] + 0.00172321 prot_P62113 [chloroplast] -> O2, oxygen [chloroplast] + 4 H+, proton [thylakoidLumen] + 2 Plastoquinol-9 [chloroplast]
   Genes: ATTanz_1_CG10360 and ATTanz_1_CG10500 and ATTanz_1_CG11250 and ATTanz_1_CG11570 and ATTanz_1_1G15490 and ATTanz_1_1G42390 and ATTanz_1_1G59910 and ATTanz_1_1G70640 and ATTanz_1_2G14190 and ATTanz_1_2G29960 and ATTanz_1_3G30260 and ATTanz_1_4G28350 and ATTanz_1_5G66040 and AtCg00070 and AtCg00080 and AtCg00220 and AtCg00270 and AtCg00300 and AtCg00550 and AtCg00560 and AtCg00570 and AtCg00580 and AtCg00690 and AtCg00700
   KEGG R09503; MetaNetX MNXR112923

2703. photosystem II, EC 1.10.3.9
   2 H2O, water [chloroplast] + 4 H+, proton [chloroplast] + 4 Photon [chloroplast] + 2 Plastoquinone-9 [chloroplast] + 0.00847227 prot_G00024 [chloroplast] + 0.00585607 prot_G00137 [chloroplast] + 0.00852701 prot_G00232 [chloroplast] + 0.0043989 prot_G00284 [chloroplast] + 0.00411388 prot_G00503 [chloroplast] + 0.00354605 prot_G00579 [chloroplast] + 0.00334461 prot_G00816 [chloroplast] + 0.00747528 prot_G01199 [chloroplast] + 0.0106338 prot_G01365 [chloroplast] + 0.0033811 prot_G01568 [chloroplast] + 0.0266649 prot_G01619 [chloroplast] + 0.0170967 prot_G01639 [chloroplast] + 0.0118793 prot_G01726 [chloroplast] + 0.0144323 prot_P56761 [chloroplast] + 0.00342562 prot_P56779 [chloroplast] + 0.00150243 prot_P56781 [chloroplast] + 0.0025454 prot_P56782 [chloroplast] + 0.00239724 prot_P56790 [chloroplast] + 0.00163125 prot_P60129 [chloroplast] + 0.00139477 prot_P61839 [chloroplast] + 0.00161446 prot_P62095 [chloroplast] + 0.00152104 prot_P62100 [chloroplast] + 0.00138054 prot_P62109 [chloroplast] + 0.00172321 prot_P62113 [chloroplast] -> O2, oxygen [chloroplast] + 4 H+, proton [thylakoidLumen] + 2 Plastoquinol-9 [chloroplast]
   Genes: ATTanz_1_CG10040 and ATTanz_1_CG10500 and ATTanz_1_CG10930 and ATTanz_1_CG10940 and ATTanz_1_1G15490 and ATTanz_1_1G42390 and ATTanz_1_1G59910 and ATTanz_1_1G70640 and ATTanz_1_2G14190 and ATTanz_1_2G29960 and ATTanz_1_3G30260 and ATTanz_1_4G14150 and ATTanz_1_5G66040 and AtCg00070 and AtCg00080 and AtCg00220 and AtCg00270 and AtCg00300 and AtCg00550 and AtCg00560 and AtCg00570 and AtCg00580 and AtCg00690 and AtCg00700
   KEGG R09503; MetaNetX MNXR112923

2704. photosystem II, EC 1.10.3.9
   2 H2O, water [chloroplast] + 4 H+, proton [chloroplast] + 4 Photon [chloroplast] + 2 Plastoquinone-9 [chloroplast] + 0.00847227 prot_G00024 [chloroplast] + 0.00585607 prot_G00137 [chloroplast] + 0.00852701 prot_G00232 [chloroplast] + 0.0043989 prot_G00284 [chloroplast] + 0.00411388 prot_G00503 [chloroplast] + 0.00354605 prot_G00579 [chloroplast] + 0.00334461 prot_G00816 [chloroplast] + 0.00747528 prot_G01199 [chloroplast] + 0.0106338 prot_G01365 [chloroplast] + 0.0033811 prot_G01568 [chloroplast] + 0.0162694 prot_G01576 [chloroplast] + 0.0118793 prot_G01589 [chloroplast] + 0.014829 prot_G01779 [chloroplast] + 0.0144323 prot_P56761 [chloroplast] + 0.00342562 prot_P56779 [chloroplast] + 0.00150243 prot_P56781 [chloroplast] + 0.0025454 prot_P56782 [chloroplast] + 0.00239724 prot_P56790 [chloroplast] + 0.00163125 prot_P60129 [chloroplast] + 0.00139477 prot_P61839 [chloroplast] + 0.00161446 prot_P62095 [chloroplast] + 0.00152104 prot_P62100 [chloroplast] + 0.00138054 prot_P62109 [chloroplast] + 0.00172321 prot_P62113 [chloroplast] -> O2, oxygen [chloroplast] + 4 H+, proton [thylakoidLumen] + 2 Plastoquinol-9 [chloroplast]
   Genes: ATTanz_1_CG10300 and ATTanz_1_CG10430 and ATTanz_1_CG10730 and ATTanz_1_CG10940 and ATTanz_1_1G15490 and ATTanz_1_1G42390 and ATTanz_1_1G59910 and ATTanz_1_1G70640 and ATTanz_1_2G14190 and ATTanz_1_2G29960 and ATTanz_1_3G30260 and ATTanz_1_4G14150 and ATTanz_1_5G66040 and AtCg00070 and AtCg00080 and AtCg00220 and AtCg00270 and AtCg00300 and AtCg00550 and AtCg00560 and AtCg00570 and AtCg00580 and AtCg00690 and AtCg00700
   KEGG R09503; MetaNetX MNXR112923

2705. photosystem II, EC 1.10.3.9
   2 H2O, water [chloroplast] + 4 H+, proton [chloroplast] + 4 Photon [chloroplast] + 2 Plastoquinone-9 [chloroplast] + 0.00847227 prot_G00024 [chloroplast] + 0.00585607 prot_G00137 [chloroplast] + 0.00852701 prot_G00232 [chloroplast] + 0.0043989 prot_G00284 [chloroplast] + 0.00411388 prot_G00503 [chloroplast] + 0.00354605 prot_G00579 [chloroplast] + 0.00334461 prot_G00816 [chloroplast] + 0.00747528 prot_G01199 [chloroplast] + 0.0106338 prot_G01365 [chloroplast] + 0.0033811 prot_G01568 [chloroplast] + 0.0162694 prot_G01576 [chloroplast] + 0.0266649 prot_G01698 [chloroplast] + 0.0118793 prot_G01706 [chloroplast] + 0.0144323 prot_P56761 [chloroplast] + 0.00342562 prot_P56779 [chloroplast] + 0.00150243 prot_P56781 [chloroplast] + 0.0025454 prot_P56782 [chloroplast] + 0.00239724 prot_P56790 [chloroplast] + 0.00163125 prot_P60129 [chloroplast] + 0.00139477 prot_P61839 [chloroplast] + 0.00161446 prot_P62095 [chloroplast] + 0.00152104 prot_P62100 [chloroplast] + 0.00138054 prot_P62109 [chloroplast] + 0.00172321 prot_P62113 [chloroplast] -> O2, oxygen [chloroplast] + 4 H+, proton [thylakoidLumen] + 2 Plastoquinol-9 [chloroplast]
   Genes: ATTanz_1_CG10190 and ATTanz_1_CG10540 and ATTanz_1_CG10730 and ATTanz_1_CG10940 and ATTanz_1_1G15490 and ATTanz_1_1G42390 and ATTanz_1_1G59910 and ATTanz_1_1G70640 and ATTanz_1_2G14190 and ATTanz_1_2G29960 and ATTanz_1_3G30260 and ATTanz_1_4G14150 and ATTanz_1_5G66040 and AtCg00070 and AtCg00080 and AtCg00220 and AtCg00270 and AtCg00300 and AtCg00550 and AtCg00560 and AtCg00570 and AtCg00580 and AtCg00690 and AtCg00700
   KEGG R09503; MetaNetX MNXR112923

2706. photosystem II, EC 1.10.3.9
   2 H2O, water [chloroplast] + 4 H+, proton [chloroplast] + 4 Photon [chloroplast] + 2 Plastoquinone-9 [chloroplast] + 0.00847227 prot_G00024 [chloroplast] + 0.00585607 prot_G00137 [chloroplast] + 0.00852701 prot_G00232 [chloroplast] + 0.0043989 prot_G00284 [chloroplast] + 0.00411388 prot_G00503 [chloroplast] + 0.00354605 prot_G00579 [chloroplast] + 0.00334461 prot_G00816 [chloroplast] + 0.00747528 prot_G01199 [chloroplast] + 0.0106338 prot_G01365 [chloroplast] + 0.0162694 prot_G01576 [chloroplast] + 0.0033811 prot_G01636 [chloroplast] + 0.0266649 prot_G01696 [chloroplast] + 0.0118793 prot_G01726 [chloroplast] + 0.0144323 prot_P56761 [chloroplast] + 0.00342562 prot_P56779 [chloroplast] + 0.00150243 prot_P56781 [chloroplast] + 0.0025454 prot_P56782 [chloroplast] + 0.00239724 prot_P56790 [chloroplast] + 0.00163125 prot_P60129 [chloroplast] + 0.00139477 prot_P61839 [chloroplast] + 0.00161446 prot_P62095 [chloroplast] + 0.00152104 prot_P62100 [chloroplast] + 0.00138054 prot_P62109 [chloroplast] + 0.00172321 prot_P62113 [chloroplast] -> O2, oxygen [chloroplast] + 4 H+, proton [thylakoidLumen] + 2 Plastoquinol-9 [chloroplast]
   Genes: ATTanz_1_CG10040 and ATTanz_1_CG10590 and ATTanz_1_CG10730 and ATTanz_1_CG11040 and ATTanz_1_1G15490 and ATTanz_1_1G42390 and ATTanz_1_1G59910 and ATTanz_1_1G70640 and ATTanz_1_2G14190 and ATTanz_1_2G29960 and ATTanz_1_3G30260 and ATTanz_1_4G14150 and ATTanz_1_5G66040 and AtCg00070 and AtCg00080 and AtCg00220 and AtCg00270 and AtCg00300 and AtCg00550 and AtCg00560 and AtCg00570 and AtCg00580 and AtCg00690 and AtCg00700
   KEGG R09503; MetaNetX MNXR112923

2707. photosystem II, EC 1.10.3.9
   2 H2O, water [chloroplast] + 4 H+, proton [chloroplast] + 4 Photon [chloroplast] + 2 Plastoquinone-9 [chloroplast] + 0.00847227 prot_G00024 [chloroplast] + 0.00585607 prot_G00137 [chloroplast] + 0.00852701 prot_G00232 [chloroplast] + 0.0043989 prot_G00284 [chloroplast] + 0.00411388 prot_G00503 [chloroplast] + 0.00354605 prot_G00579 [chloroplast] + 0.00334461 prot_G00816 [chloroplast] + 0.00747528 prot_G01199 [chloroplast] + 0.0106338 prot_G01365 [chloroplast] + 0.0162694 prot_G01576 [chloroplast] + 0.0033811 prot_G01636 [chloroplast] + 0.0118793 prot_G01706 [chloroplast] + 0.014829 prot_G01779 [chloroplast] + 0.0144323 prot_P56761 [chloroplast] + 0.00342562 prot_P56779 [chloroplast] + 0.00150243 prot_P56781 [chloroplast] + 0.0025454 prot_P56782 [chloroplast] + 0.00239724 prot_P56790 [chloroplast] + 0.00163125 prot_P60129 [chloroplast] + 0.00139477 prot_P61839 [chloroplast] + 0.00161446 prot_P62095 [chloroplast] + 0.00152104 prot_P62100 [chloroplast] + 0.00138054 prot_P62109 [chloroplast] + 0.00172321 prot_P62113 [chloroplast] -> O2, oxygen [chloroplast] + 4 H+, proton [thylakoidLumen] + 2 Plastoquinol-9 [chloroplast]
   Genes: ATTanz_1_CG10190 and ATTanz_1_CG10430 and ATTanz_1_CG10730 and ATTanz_1_CG11040 and ATTanz_1_1G15490 and ATTanz_1_1G42390 and ATTanz_1_1G59910 and ATTanz_1_1G70640 and ATTanz_1_2G14190 and ATTanz_1_2G29960 and ATTanz_1_3G30260 and ATTanz_1_4G14150 and ATTanz_1_5G66040 and AtCg00070 and AtCg00080 and AtCg00220 and AtCg00270 and AtCg00300 and AtCg00550 and AtCg00560 and AtCg00570 and AtCg00580 and AtCg00690 and AtCg00700
   KEGG R09503; MetaNetX MNXR112923

2708. photosystem II, EC 1.10.3.9
   2 H2O, water [chloroplast] + 4 H+, proton [chloroplast] + 4 Photon [chloroplast] + 2 Plastoquinone-9 [chloroplast] + 0.00847227 prot_G00024 [chloroplast] + 0.00585607 prot_G00137 [chloroplast] + 0.00852701 prot_G00232 [chloroplast] + 0.0043989 prot_G00284 [chloroplast] + 0.00411388 prot_G00503 [chloroplast] + 0.00354605 prot_G00579 [chloroplast] + 0.00334461 prot_G00816 [chloroplast] + 0.00747528 prot_G01199 [chloroplast] + 0.0106338 prot_G01365 [chloroplast] + 0.0118793 prot_G01575 [chloroplast] + 0.0162694 prot_G01576 [chloroplast] + 0.0266649 prot_G01619 [chloroplast] + 0.0033811 prot_G01636 [chloroplast] + 0.0144323 prot_P56761 [chloroplast] + 0.00342562 prot_P56779 [chloroplast] + 0.00150243 prot_P56781 [chloroplast] + 0.0025454 prot_P56782 [chloroplast] + 0.00239724 prot_P56790 [chloroplast] + 0.00163125 prot_P60129 [chloroplast] + 0.00139477 prot_P61839 [chloroplast] + 0.00161446 prot_P62095 [chloroplast] + 0.00152104 prot_P62100 [chloroplast] + 0.00138054 prot_P62109 [chloroplast] + 0.00172321 prot_P62113 [chloroplast] -> O2, oxygen [chloroplast] + 4 H+, proton [thylakoidLumen] + 2 Plastoquinol-9 [chloroplast]
   Genes: ATTanz_1_CG10110 and ATTanz_1_CG10500 and ATTanz_1_CG10730 and ATTanz_1_CG11040 and ATTanz_1_1G15490 and ATTanz_1_1G42390 and ATTanz_1_1G59910 and ATTanz_1_1G70640 and ATTanz_1_2G14190 and ATTanz_1_2G29960 and ATTanz_1_3G30260 and ATTanz_1_4G14150 and ATTanz_1_5G66040 and AtCg00070 and AtCg00080 and AtCg00220 and AtCg00270 and AtCg00300 and AtCg00550 and AtCg00560 and AtCg00570 and AtCg00580 and AtCg00690 and AtCg00700
   KEGG R09503; MetaNetX MNXR112923

Subsystem: Lightreactions